Pantothenate and CoA biosynthesis in Lachnoclostridium phytofermentans ISDg
Subsystem of KBase model GCF_000018685.1, a genome-scale metabolic model of Lachnoclostridium phytofermentans ISDg. It holds 10 reactions and 7 genes.
The model file names no subsystems; reactions are grouped by the subsystem or pathway that their identifiers have in BiGG, VMH, KEGG or MetaCyc, so a group may be only a fragment of its pathway.

reaction | equation | compartment | EC | gene rule | PMID
CoA:apo-[acyl-carrier-protein] pantetheinephosphotransferase | CoA + apo-ACP <-> Adenosine 3-5-bisphosphate + ACP | cytosol | 2.7.8.-, 2.7.8.7 | CPHY_RS04815 | -
ATP:pantothenate 4'-phosphotransferase | ATP + PAN <-> ADP + H+ + 4-phosphopantothenate | cytosol | 2.7.1.33 | CPHY_RS02355 | -
(R)-4'-Phosphopantothenate:L-cysteine ligase | ATP + L-Cysteine + 4-phosphopantothenate -> PPi + AMP + 2 H+ + (R)-4'-Phosphopantothenoyl-L-cysteine | cytosol | 6.3.2.5, 6.3.2.51 | - | -
N-[(R)-4'-Phosphopantothenoyl]-L-cysteine carboxy-lyase | H+ + (R)-4'-Phosphopantothenoyl-L-cysteine -> CO2 + Phosphopantetheine | cytosol | 4.1.1.36 | - | -
ATP:pantetheine-4'-phosphate adenylyltransferase | ATP + Phosphopantetheine <-> PPi + Dephospho-CoA | cytosol | 2.7.7.3 | CPHY_RS06920 | -
ATP:dephospho-CoA 3'-phosphotransferase | ATP + Dephospho-CoA -> ADP + CoA + H+ | cytosol | 2.7.1.24 | CPHY_RS14450 | -
(R)-Pantoate:NADP+ 2-oxidoreductase | NADP + Pantoate <-> NADPH + H+ + 2-Dehydropantoate | cytosol | 1.1.1.169 | CPHY_RS15655 | -
2,3-Dihydroxy-3-methylbutanoate:NADP+ oxidoreductase (isomerizing) | NADPH + H+ + ALCTT <-> NADP + 2,3-Dihydroxy-isovalerate | cytosol | 1.1.1.86 | CPHY_RS15655 | -
2,3-Dihydroxy-3-methylbutanoate hydro-lyase | 2,3-Dihydroxy-isovalerate -> H2O + 3-Methyl-2-oxobutanoate | cytosol | 4.2.1.9 | CPHY_RS17345 and CPHY_RS19820 | -
5,10-Methylenetetrahydrofolate:3-methyl-2-oxobutanoate hydroxymethyltransferase | H2O + 3-Methyl-2-oxobutanoate + 5-10-Methylenetetrahydrofolate -> Tetrahydrofolate + 2-Dehydropantoate | cytosol | 2.1.2.11 | - | -

Genes: CPHY_RS17345, CPHY_RS19820, CPHY_RS14450, CPHY_RS06920, CPHY_RS04815, CPHY_RS02355, CPHY_RS15655